One subsystem of 888746.3 (emmamglass/ProbioticsAndWomensHealth), a genome-scale metabolic model of Streptococcus peroris ATCC 700780: 3 reactions and 4 genes.
The model file names no subsystems; reactions are grouped by the subsystem or pathway that their identifiers have in BiGG, VMH, KEGG or MetaCyc, so a group may be only a fragment of its pathway.
Identifiers like mfv:Mfer_0336 are KEGG genes, often of other species, which seem to stand in for this genome's matching genes.

1. UDP-N-acetylmuramate:L-alanine ligase (ADP-forming), EC 6.3.2.8
   L-Alanine + ATP + UDP-MurNAc => Phosphate + UDP-N-acetylmuramoyl-L-alanine + ADP + H+  (cytosol)
   Genes: mfv:Mfer_0336 or sor:SOR_0666

2. UDP-N-acetylmuramoyl-L-alanine:D-glutamate ligase(ADP-forming), EC 6.3.2.9
   D-Glutamate + UDP-N-acetylmuramoyl-L-alanine + ATP => UDP-N-acetylmuramoyl-L-alanyl-D-glutamate + ADP + Phosphate + H+  (cytosol)
   Genes: smb:smi_1449

3. Glutamate Racemase, EC 5.1.1.3
   L-Glutamate <=> D-Glutamate  (cytosol)
   Genes: strn:SNAG_0374

Genes: mfv:Mfer_0336, sor:SOR_0666, smb:smi_1449, strn:SNAG_0374

Subsystem: D-Glutamine and D-glutamate metabolism